EMBL GEMs Staphylococcus lentus F1142: Amino acids and related molecules
Organism: Staphylococcus lentus F1142
11 reactions and 7 genes.
The model file names no subsystems; reactions are grouped by the subsystem or pathway that their identifiers have in BiGG, VMH, KEGG or MetaCyc, so a group may be only a fragment of its pathway.

1. Acetylornithine deacetylase, EC 3.5.1.14, 3.5.1.16
   N2-Acetyl-L-ornithine + H2O → Acetate + L Ornithine  (cytosol)
   Genes: WP_017000203.1

2. Ornithine transaminase, EC 2.6.1.13
   2-Oxoglutarate + L Ornithine → L-Glutamate + L-Glutamate 5-semialdehyde  (cytosol)
   Genes: WP_017000057.1

3. Arginase, EC 3.5.3.1
   L-Arginine + H2O → Urea + L Ornithine  (cytosol)
   Genes: WP_016998507.1

4. Dihydroxy acid dehydratase  2 3 dihydroxy 3 methylpentanoate
   (R)-2,3-Dihydroxy-3-methylpentanoate → H2O + R 2 Oxo 3 methylpentanoate  (cytosol)

5. Isoleucine dehydrogenase, EC 1.4.1.20, 1.4.1.9
   H2O + L-Isoleucine + NAD+ ⇌ H+ + NADH + Ammonium + R 2 Oxo 3 methylpentanoate  (cytosol)
   Genes: ACNMOQ_RS06830

6. 3 hydroxyisobutyrate dehydrogenase
   NAD+ + 3-Hydroxy-2-methylpropanoate → H+ + NADH + 2R 2 Methyl 3 oxopropanoate  (cytosol)

7. Methylmalonate semialdehyde dehydrogenase  acylating
   CoA + NAD+ + S Methylmalonate semialdehyde → CO2 + NADH + Propanoyl-CoA  (cytosol)
   Genes: WP_017000284.1

8. L methionine R oxide reductase  trdrd
   Reduced thioredoxin + L methionine R oxide → H2O + L-Methionine + Oxidized thioredoxin  (cytosol)
   Genes: msrB

9. L methionine R oxide  H2O2
   Hydrogen peroxide + L-Methionine → H2O + L methionine R oxide  (cytosol)
   Genes: msrB

10. L methionine S oxide reductase  H2O2
   Hydrogen peroxide + L-Methionine → H2O + L Methionine S oxide  (cytosol)
   Genes: WP_026023649.1

11. L methionine S oxide reductase  trdrd, EC 1.8.4.13, 1.8.4.14
   Reduced thioredoxin + L Methionine S oxide → H2O + L-Methionine + Oxidized thioredoxin  (cytosol)
   Genes: WP_026023649.1